Path2Models BMID000000140666: Glycolysis / Gluconeogenesis
Organism: Kribbella flavida (strain DSM 17836 / JCM 10339 / NBRC 14399)
45 reactions and 100 genes.
The model assigns no subsystems; reactions are grouped by the KEGG pathway of their KEGG reaction, so a group may be only a fragment of its pathway. Arrows are two-way because the pipeline did not curate directions.

1. D-fructose-1,6-bisphosphate D-glyceraldehyde-3-phosphate-lyase (glycerone-phosphate-forming), EC 4.1.2.13
   D-fructofuranose 1,6-bisphosphate(4-) <-> D-glyceraldehyde 3-phosphate + glycerone phosphate  (intracellular)
   Genes: Kfla_5876 or Kfla_6718 or MetaCyc_GI0F_6781_MONOMER

2. D-glyceraldehyde-3-phosphate:NAD+ oxidoreductase (phosphorylating), EC 1.2.1.12, 1.2.1.13, 1.2.1.59
   H(+) + NADH(2-) + 3-phosphonato-D-glyceroyl phosphate(4-) <-> D-glyceraldehyde 3-phosphate + NAD(+) + phosphate  (intracellular)
   Genes: Kfla_3261 or MetaCyc_GI0F_3291_MONOMER

3. D-glyceraldehyde-3-phosphate aldose-ketose-isomerase, EC 5.3.1.1
   glycerone phosphate <-> D-glyceraldehyde 3-phosphate  (intracellular)
   Genes: Kfla_3263 or MetaCyc_GI0F_3293_MONOMER

4. D-glyceraldehyde-3-phosphate:ferredoxin oxidoreductase, EC 1.2.7.5, 1.2.7.6
   2 H(+) + 3-phospho-D-glycerate + 2 reduced ferredoxin <-> 2 oxidized ferredoxin + H2O + D-glyceraldehyde 3-phosphate  (intracellular)
   Genes: Kfla_2116

5. D-glyceraldehyde-3-phosphate:NADP+ oxidoreductase (phosphorylating), EC 1.2.1.13, 1.2.1.59
   H(+) + 3-phosphonato-D-glyceroyl phosphate(4-) + NADPH <-> NADP(+) + D-glyceraldehyde 3-phosphate + phosphate  (intracellular)
   Genes: Kfla_3261

6. D-glyceraldehyde 3-phosphate:NADP+ oxidoreductase, EC 1.2.1.9
   H2O + NADP(+) + D-glyceraldehyde 3-phosphate <-> 2 H(+) + 3-phospho-D-glycerate + NADPH  (intracellular)
   Genes: Kfla_2116

7. 2-Phospho-D-glycerate 2,3-phosphomutase, EC 5.4.2.1, 5.4.2.4
   3-phospho-D-glycerate <-> 2-phospho-D-glycerate  (intracellular)
   Genes: Kfla_0647 or Kfla_1009 or Kfla_2335 or Kfla_5383 or Kfla_6647 or MetaCyc_GI0F_657_MONOMER or MetaCyc_GI0F_2358_MONOMER or MetaCyc_GI0F_2622_MONOMER or MetaCyc_GI0F_2666_MONOMER or MetaCyc_GI0F_3148_MONOMER or MetaCyc_GI0F_3846_MONOMER or MetaCyc_GI0F_3995_MONOMER or MetaCyc_GI0F_5428_MONOMER or MetaCyc_GI0F_6386_MONOMER or MetaCyc_GI0F_6710_MONOMER or MetaCyc_GI0F_6971_MONOMER or MetaCyc_GI0F_7107_MONOMER

8. 2-phospho-D-glycerate hydro-lyase (phosphoenolpyruvate-forming), EC 4.2.1.11
   H2O + phosphoenolpyruvate <-> 2-phospho-D-glycerate  (intracellular)
   Genes: Kfla_4007 or Kfla_5696 or MetaCyc_GI0F_4044_MONOMER or MetaCyc_GI0F_5746_MONOMER

9. ATP:3-phospho-D-glycerate 1-phosphotransferase, EC 2.7.2.3
   3-phosphonato-D-glyceroyl phosphate(4-) + ADP <-> 3-phospho-D-glycerate + ATP  (intracellular)
   Genes: Kfla_3262 or MetaCyc_GI0F_3292_MONOMER

10. Acetaldehyde:NADP+ oxidoreductase, EC 1.2.1.3, 1.2.1.4, 1.2.1.5
   H2O + NADP(+) + acetaldehyde <-> 2 H(+) + acetate + NADPH  (intracellular)
   Genes: Kfla_0892 or Kfla_6807

11. Acetaldehyde:NAD+ oxidoreductase, EC 1.17.1.4, 1.2.1.18, 1.2.1.19, 1.2.1.21, 1.2.1.22, 1.2.1.24, 1.2.1.28, 1.2.1.3, 1.2.1.31, 1.2.1.32, 1.2.1.36, 1.2.1.39, 1.2.1.41, 1.2.1.46, 1.2.1.47, 1.2.1.48, 1.2.1.5, 1.2.1.69, 1.2.1.8, 1.5.1.12
   H2O + acetaldehyde + NAD(+) <-> 2 H(+) + NADH(2-) + acetate  (intracellular)
   Genes: Kfla_0892 or Kfla_6807 or MetaCyc_GI0F_606_MONOMER or MetaCyc_GI0F_906_MONOMER or MetaCyc_GI0F_1399_MONOMER or MetaCyc_GI0F_1400_MONOMER or MetaCyc_GI0F_4213_MONOMER or MetaCyc_GI0F_4271_MONOMER or MetaCyc_GI0F_4692_MONOMER or MetaCyc_GI0F_6074_MONOMER or MetaCyc_GI0F_6582_MONOMER or MetaCyc_GI0F_6695_MONOMER

12. Acetate:CoA ligase (AMP-forming), EC 6.2.1.1
   diphosphate(3-) + AMP + acetyl-CoA(4-) <-> CoA + acetate + ATP  (intracellular)
   Genes: Kfla_0472 or Kfla_3463 or MetaCyc_GI0F_482_MONOMER

13. Acetate:CoA ligase (ADP-forming), EC 6.2.1.13
   CoA + acetate + ATP <-> acetyl-CoA(4-) + ADP + phosphate  (intracellular)
   Genes: Kfla_0472 or Kfla_3463

14. acetyl-CoA:enzyme N6-(dihydrolipoyl)lysine S-acetyltransferase, EC 2.3.1.12
   dihydrolipoylprotein + acetyl-CoA(4-) <-> CoA + [Dihydrolipoyllysine-residue acetyltransferase] S-acetyldihydrolipoyllysine  (intracellular)
   Genes: Kfla_6566 or Kfla_6865 or Kfla_1102 or Kfla_1394 or Kfla_2577 or Kfla_2690 or Kfla_3571 or Kfla_5883 or Kfla_6062 or Kfla_6063 or Kfla_6567 or Kfla_6568 or Kfla_6867

15. R03270, EC 1.2.4.1
   H(+) + [Dihydrolipoyllysine-residue acetyltransferase] S-acetyldihydrolipoyllysine + Thiamine diphosphate <-> 2-Hydroxyethyl-ThPP + Enzyme N6-(lipoyl)lysine  (intracellular)
   Genes: Kfla_2577 or Kfla_6062 or Kfla_6063 or Kfla_6567 or Kfla_6568 or Kfla_6867 or Kfla_1102 or Kfla_1394 or Kfla_2690 or Kfla_3571 or Kfla_5883 or Kfla_6566 or Kfla_6865

16. pyruvate:thiamin diphosphate acetaldehydetransferase (decarboxylating), EC 1.2.4.1, 2.2.1.6, 4.1.1.1
   H(+) + H(+) + pyruvate + Thiamine diphosphate <-> CO(2) + 2-Hydroxyethyl-ThPP  (intracellular)
   Genes: Kfla_2577 or Kfla_6062 or Kfla_6063 or Kfla_6567 or Kfla_6568 or Kfla_6867 or Kfla_2141 or Kfla_4887 or Kfla_4888 or Kfla_1102 or Kfla_1394 or Kfla_2690 or Kfla_3571 or Kfla_5883 or Kfla_6566 or Kfla_6865 or MetaCyc_GI0F_6116_MONOMER or MetaCyc_GI0F_6931_MONOMER

17. GTP:oxaloacetate carboxy-lyase (adding GTP;phosphoenolpyruvate-forming), EC 4.1.1.32
   H(+) + oxaloacetate + GTP <-> CO(2) + GDP(2-) + phosphoenolpyruvate  (intracellular)
   Genes: Kfla_0279 or Kfla_1442 or MetaCyc_GI0F_284_MONOMER

18. ITP:oxaloacetate carboxy-lyase (adding ITP; phosphoenolpyruvate-forming), EC 4.1.1.32, 4.1.1.49
   H(+) + CO(2) + phosphoenolpyruvate + IDP <-> ITP(3-) + oxaloacetate  (intracellular)
   Genes: Kfla_0279 or Kfla_1442

19. ATP:oxaloacetate carboxy-lyase (transphosphorylating;phosphoenolpyruvate-forming), EC 4.1.1.49
   CO(2) + ADP + phosphoenolpyruvate <-> ATP + oxaloacetate  (intracellular)
   Genes: Kfla_0279 or Kfla_1442

20. pyruvate:ferredoxin 2-oxidoreductase (CoA-acetylating), EC 1.2.7.-, 1.2.7.1
   H(+) + CO(2) + reduced ferredoxin + acetyl-CoA(4-) <-> CoA + oxidized ferredoxin + pyruvate  (intracellular)
   Genes: Kfla_1102 or Kfla_1394 or Kfla_2577 or Kfla_2690 or Kfla_3571 or Kfla_5883 or Kfla_6062 or Kfla_6063 or Kfla_6566 or Kfla_6567 or Kfla_6568 or Kfla_6865 or Kfla_6867

21. ATP:pyruvate 2-O-phosphotransferase, EC 2.7.1.40
   pyruvate + ATP <-> H(+) + ADP + phosphoenolpyruvate  (intracellular)
   Genes: Kfla_3077 or Kfla_2293 or Kfla_2944 or MetaCyc_GI0F_3105_MONOMER

22. (S)-Lactate:NAD+ oxidoreductase, EC 1.1.1.27
   H(+) + NADH(2-) + pyruvate <-> (S)-lactate + NAD(+)  (intracellular)
   Genes: Kfla_4296 or MetaCyc_GI0F_3170_MONOMER

23. ethanol:NAD+ oxidoreductase, EC 1.1.1.1, 1.1.1.6, 1.1.1.71, 1.1.1.78
   H(+) + NADH(2-) + acetaldehyde <-> ethanol + NAD(+)  (intracellular)
   Genes: Kfla_1230 or Kfla_7026 or MetaCyc_GI0F_2478_MONOMER

24. Ethanol:NADP+ oxidoreductase, EC 1.1.1.1, 1.1.1.184, 1.1.1.191, 1.1.1.2, 1.1.1.21, 1.1.1.215, 1.1.1.263, 1.1.1.265, 1.1.1.283, 1.1.1.71, 1.1.1.72, 1.1.1.79, 1.1.1.91
   H(+) + NADPH + acetaldehyde <-> ethanol + NADP(+)  (intracellular)
   Genes: Kfla_1230 or Kfla_7026

25. ethanol:cytochrome c oxidoreductase, EC 1.1.2.8
   2 H(+) + 2 ferrocytochrome c + acetaldehyde <-> 2 ferricytochrome c + ethanol  (intracellular)
   Genes: Kfla_1230 or Kfla_7026

26. ethanol:cytochrome c oxidoreductase, EC 1.1.2.7
   2 H(+) + 2 a reduced cytochrome cL + acetaldehyde <-> ethanol + 2 Cytochrome cL  (intracellular)
   Genes: Kfla_1230 or Kfla_7026

27. enzyme N6-(dihydrolipoyl)lysine:NAD+ oxidoreductase, EC 1.8.1.4
   H(+) + NADH(2-) + Enzyme N6-(lipoyl)lysine <-> dihydrolipoylprotein + NAD(+)  (intracellular)
   Genes: Kfla_1102 or Kfla_1394 or Kfla_2690 or Kfla_3571 or Kfla_5883 or Kfla_2689 or Kfla_5184 or Kfla_6261 or Kfla_6262 or Kfla_0894 or Kfla_2577 or Kfla_6062 or Kfla_6063 or Kfla_6566 or Kfla_6567 or Kfla_6568 or Kfla_6865 or Kfla_6867

28. D-Fructose-1,6-bisphosphate 1-phosphohydrolase, EC 3.1.3.11
   H2O + D-fructofuranose 1,6-bisphosphate(4-) <-> beta-D-fructofuranose 6-phosphate(2-) + phosphate  (intracellular)
   Genes: Kfla_5587 or MetaCyc_GI0F_5636_MONOMER

29. alpha-D-Glucose 6-phosphate ketol-isomerase, EC 5.3.1.9
   beta-D-fructofuranose 6-phosphate(2-) <-> alpha-D-glucose 6-phosphate(2-)  (intracellular)
   Genes: Kfla_3270

30. alpha-D-Glucose 1-phosphate 1,6-phosphomutase, EC 5.4.2.10, 5.4.2.2, 5.4.2.5, 5.4.2.6, 5.4.2.8
   alpha-D-glucose 6-phosphate(2-) <-> alpha-D-glucose 1-phosphate(2-)  (intracellular)
   Genes: Kfla_4582 or MetaCyc_GI0F_4620_MONOMER

31. alpha-D-Glucose 6-phosphate ketol-isomerase, EC 5.1.3.15, 5.3.1.9
   alpha-D-glucose 6-phosphate(2-) <-> beta-D-glucose 6-phosphate(2-)  (intracellular)
   Genes: Kfla_3270

32. D-glucose-6-phosphate aldose-ketose-isomerase, EC 5.3.1.9
   beta-D-fructofuranose 6-phosphate(2-) <-> beta-D-glucose 6-phosphate(2-)  (intracellular)
   Genes: Kfla_3270 or MetaCyc_GI0F_3300_MONOMER

33. ATP:beta-D-glucose 6-phosphotransferase, EC 2.7.1.1, 2.7.1.2
   H(+) + beta-D-glucose 6-phosphate(2-) + ADP <-> beta-D-glucose + ATP  (intracellular)
   Genes: Kfla_0661 or Kfla_1462 or Kfla_2585 or Kfla_2820 or Kfla_2821 or Kfla_5879

34. D-glucose 1-epimerase, EC 5.1.3.3
   beta-D-glucose <-> alpha-D-glucose  (intracellular)
   Genes: Kfla_6341 or MetaCyc_GI0F_5521_MONOMER or MetaCyc_GI0F_6398_MONOMER

35. ATP:alpha-D-glucose 6-phosphotransferase, EC 2.7.1.1, 2.7.1.2
   H(+) + alpha-D-glucose 6-phosphate(2-) + ADP <-> ATP + alpha-D-glucose  (intracellular)
   Genes: Kfla_0661 or Kfla_1462 or Kfla_2585 or Kfla_2820 or Kfla_2821 or Kfla_5879

36. alpha-D-Glucose 6-phosphate phosphohydrolase, EC 3.1.3.9
   H2O + alpha-D-glucose 6-phosphate(2-) <-> phosphate + alpha-D-glucose  (intracellular)
   Genes: Kfla_0661 or Kfla_1462 or Kfla_2585 or Kfla_2820 or Kfla_2821 or Kfla_5879

37. Polyphosphate:D-glucose 6-phosphotransferase, EC 2.7.1.63
   an oligophosphate + alpha-D-glucose <-> an oligophosphate + alpha-D-glucose 6-phosphate(2-)  (intracellular)
   Genes: Kfla_0661 or Kfla_1462 or Kfla_2585 or Kfla_2820 or Kfla_2821 or Kfla_5879

38. Polyphosphate:D-glucose 6-phosphotransferase, EC 2.7.1.63
   beta-D-glucose + an oligophosphate <-> an oligophosphate + beta-D-glucose 6-phosphate(2-)  (intracellular)
   Genes: Kfla_0661 or Kfla_1462 or Kfla_2585 or Kfla_2820 or Kfla_2821 or Kfla_5879

39. Arbutin 6-phosphate glucohydrolase, EC 3.2.1.86
   H2O + arbutin 6-phosphate <-> hydroquinone + beta-D-glucose 6-phosphate(2-)  (intracellular)
   Genes: Kfla_1196 or Kfla_4763

40. Salicin 6-phosphate glucohydrolase, EC 3.2.1.86
   H2O + salicin-6-phosphate <-> salicyl alcohol + beta-D-glucose 6-phosphate(2-)  (intracellular)
   Genes: Kfla_1196 or Kfla_4763

41. ADP:D-glucose 6-phosphotransferase, EC 2.7.1.147
   H(+) + AMP + beta-D-glucose 6-phosphate(2-) <-> beta-D-glucose + ADP  (intracellular)
   Genes: Kfla_0661 or Kfla_1462 or Kfla_2585 or Kfla_2820 or Kfla_2821 or Kfla_5879

42. ADP:D-glucose 6-phosphotransferase, EC 2.7.1.147
   H(+) + AMP + alpha-D-glucose 6-phosphate(2-) <-> ADP + alpha-D-glucose  (intracellular)
   Genes: Kfla_0661 or Kfla_1462 or Kfla_2585 or Kfla_2820 or Kfla_2821 or Kfla_5879

43. ATP:D-fructose-6-phosphate 1-phosphotransferase, EC 2.7.1.11
   H(+) + D-fructofuranose 1,6-bisphosphate(4-) + ADP <-> ATP + beta-D-fructofuranose 6-phosphate(2-)  (intracellular)
   Genes: Kfla_5587 or MetaCyc_GI0F_6943_MONOMER

44. ADP:D-fructose-6-phosphate 1-phosphotransferase, EC 2.7.1.146
   H(+) + AMP + D-fructofuranose 1,6-bisphosphate(4-) <-> ADP + beta-D-fructofuranose 6-phosphate(2-)  (intracellular)
   Genes: Kfla_5587

45. 3-phospho-D-glycerate 1,2-phosphomutase, EC 5.4.2.1, 5.4.2.4
   H(+) + 2,3-bisphosphonato-D-glycerate(5-) <-> 3-phosphonato-D-glyceroyl phosphate(4-)  (intracellular)
   Genes: MetaCyc_GI0F_1023_MONOMER

Genes: Kfla_5876, Kfla_6718, MetaCyc_GI0F_6781_MONOMER, Kfla_0892, Kfla_6807, MetaCyc_GI0F_606_MONOMER, MetaCyc_GI0F_906_MONOMER, MetaCyc_GI0F_1399_MONOMER, MetaCyc_GI0F_1400_MONOMER, MetaCyc_GI0F_4213_MONOMER, MetaCyc_GI0F_4271_MONOMER, MetaCyc_GI0F_4692_MONOMER, MetaCyc_GI0F_6074_MONOMER, MetaCyc_GI0F_6582_MONOMER, MetaCyc_GI0F_6695_MONOMER, Kfla_1230, Kfla_7026, MetaCyc_GI0F_2478_MONOMER, Kfla_2577, Kfla_6062, Kfla_6063, Kfla_6567, Kfla_6568, Kfla_6867, Kfla_2141, Kfla_4887, Kfla_4888, Kfla_1102, Kfla_1394, Kfla_2690, Kfla_3571, Kfla_5883, Kfla_6566, Kfla_6865, MetaCyc_GI0F_6116_MONOMER, MetaCyc_GI0F_6931_MONOMER, Kfla_3077, Kfla_2293, Kfla_2944, MetaCyc_GI0F_3105_MONOMER, Kfla_4007, Kfla_5696, MetaCyc_GI0F_4044_MONOMER, MetaCyc_GI0F_5746_MONOMER, Kfla_0647, Kfla_1009, Kfla_2335, Kfla_5383, Kfla_6647, MetaCyc_GI0F_657_MONOMER, MetaCyc_GI0F_2358_MONOMER, MetaCyc_GI0F_2622_MONOMER, MetaCyc_GI0F_2666_MONOMER, MetaCyc_GI0F_3148_MONOMER, MetaCyc_GI0F_3846_MONOMER, MetaCyc_GI0F_3995_MONOMER, MetaCyc_GI0F_5428_MONOMER, MetaCyc_GI0F_6386_MONOMER, MetaCyc_GI0F_6710_MONOMER, MetaCyc_GI0F_6971_MONOMER, MetaCyc_GI0F_7107_MONOMER, Kfla_3261, MetaCyc_GI0F_3291_MONOMER, Kfla_3263, MetaCyc_GI0F_3293_MONOMER, Kfla_5587, MetaCyc_GI0F_5636_MONOMER, Kfla_3270, Kfla_4582, MetaCyc_GI0F_4620_MONOMER, MetaCyc_GI0F_3300_MONOMER, Kfla_0661, Kfla_1462, Kfla_2585, Kfla_2820, Kfla_2821, Kfla_5879, Kfla_6341, MetaCyc_GI0F_5521_MONOMER, MetaCyc_GI0F_6398_MONOMER, Kfla_2689, Kfla_5184, Kfla_6261, Kfla_6262, Kfla_0894, Kfla_3262, MetaCyc_GI0F_3292_MONOMER, Kfla_1196, Kfla_4763, Kfla_0279, Kfla_1442, MetaCyc_GI0F_284_MONOMER, Kfla_2116, Kfla_0472, Kfla_3463, MetaCyc_GI0F_482_MONOMER, Kfla_4296, MetaCyc_GI0F_3170_MONOMER, MetaCyc_GI0F_6943_MONOMER, MetaCyc_GI0F_1023_MONOMER